One subsystem of AGORA2 Streptococcus agalactiae FSL S3 603, a genome-scale metabolic model of Streptococcus agalactiae FSL S3 603, version 2.01: 8 reactions and 14 genes.

1. thiazole phosphate synthesis
   ATP + L-cysteine + 1-deoxy-D-xylulose 5-phosphate + L-tyrosine → 4-Hydroxy-benzyl alcohol + 4-Methyl-5-(2-phosphoethyl)-thiazole + L-alanine + AMP + CO2 + H2O + H+ + Diphosphate  (cytosol)
   Genes: (SAG0030_RS121650 or WP_000639602.1 or WP_000173345.1 or WP_000863499.1) and unknown genes
   MetaNetX MNXR69971

2. thiamine-phosphate diphosphorylase, EC 2.5.1.3
   2-Methyl-4-amino-5-hydroxymethylpyrimidine diphosphate + 4-Methyl-5-(2-phosphoethyl)-thiazole + H+ → Diphosphate + Thiamin monophosphate  (cytosol)
   Genes: SAG0030_RS122625
   MetaNetX MNXR55960

3. thiamine-phosphate kinase, EC 2.7.4.16
   ATP + Thiamin monophosphate → ADP + Thiamine diphosphate  (cytosol)
   Genes: WP_000241522.1 or SAG0030_RS115325

4. Thiamin Pyrophosphokinase (Ec 2.7.6.2)
   ATP + Thiamin → AMP + H+ + Thiamine diphosphate  (cytosol)
   Genes: SAG0030_RS116585
   KEGG R00619; MetaNetX MNXR104886

5. thiaminase, EC 3.5.99.2
   H2O + Thiamin → 4-Amino-5-hydroxymethyl-2-methylpyrimidine + 4-Methyl-5-(2-hydroxyethyl)-thiazole + H+  (cytosol)
   Genes: SAG0030_RS0111750 or (WP_001263959.1 or SAG0030_RS113685)
   MetaNetX MNXR5106

6. hydroxymethylpyrimidine kinase (ATP), EC 2.7.1.49
   4-Amino-5-hydroxymethyl-2-methylpyrimidine + ATP → 4-Amino-2-methyl-5-phosphomethylpyrimidine + ADP + H+  (cytosol)
   Genes: SAG0030_RS122615
   MetaNetX MNXR2985

7. phosphomethylpyrimidine kinase, EC 2.7.4.7
   4-Amino-2-methyl-5-phosphomethylpyrimidine + ATP → 2-Methyl-4-amino-5-hydroxymethylpyrimidine diphosphate + ADP  (cytosol)
   Genes: SAG0030_RS122615
   MetaNetX MNXR69768

8. hydroxyethylthiazole kinase, EC 2.7.1.50
   4-Methyl-5-(2-hydroxyethyl)-thiazole + ATP → 4-Methyl-5-(2-phosphoethyl)-thiazole + ADP + H+  (cytosol)
   Genes: SAG0030_RS122620 or WP_000280430.1
   MetaNetX MNXR2946

Genes: SAG0030_RS122620, WP_000280430.1, SAG0030_RS122615, SAG0030_RS121650, WP_000639602.1, WP_000173345.1, WP_000863499.1, SAG0030_RS116585, SAG0030_RS0111750, WP_001263959.1, SAG0030_RS113685, WP_000241522.1, SAG0030_RS115325, SAG0030_RS122625

Subsystem: Thiamine metabolism